Ascorbate and aldarate metabolism in Escherichia coli O157 H7 str EC4045
Subsystem of AGORA2 Escherichia coli O157 H7 str EC4045, a genome-scale metabolic model of Escherichia coli O157 H7 str EC4045, version 2.01. It holds 6 reactions and 4 genes.

reaction | equation | compartment | EC | gene rule | PMID
ASCBPL: L-ascorbate 6-phosphate lactonase | L-ascorbate-6-phosphate + H2O -> 3-keto-L-gulonate-6-phosphate + H+ | cytosol | 3.1.1.- | ECH7EC4045_RS13915 | -
GALCTD: galactarate dehydratase | D-Galactarate -> 5-Dehydro-4-deoxy-D-glucarate + H2O | cytosol | 4.2.1.42 | ECH7EC4045_RS19455 | -
GLCRAL: 5-dehydro-4-deoxyglucarate aldolase | 5-Dehydro-4-deoxy-D-glucarate -> 2-Hydroxy-3-oxopropanoate + Pyruvate | cytosol | 4.1.2.20 | ECH7EC4045_RS19465 | -
2DH3DGLCA: 2-dehydro-3-deoxyglucarate aldolase (EC 4.1.2.20) | 2-Hydroxy-3-oxopropanoate + Pyruvate <-> 2-Dehydro-3-deoxy-D-glucarate | cytosol | 4.1.2.20 | ECH7EC4045_RS19465 | -
GLCRD: glucarate dehydratase | D-glucarate(2-) -> 5-Dehydro-4-deoxy-D-glucarate + H2O | cytosol | 4.2.1.40 | ECH7EC4045_RS21110 | -
GLCRHL: D-glucarate hydro-lyase | D-glucarate(2-) -> 2-Dehydro-3-deoxy-D-glucarate + H2O | cytosol | 4.2.1.40 | ECH7EC4045_RS21110 | -

Genes: ECH7EC4045_RS19465, ECH7EC4045_RS13915, ECH7EC4045_RS19455, ECH7EC4045_RS21110